A KEGG organism pathway
Organism: Pseudomonas syringae pv. syringae B728a (Prokaryotes > Bacteria > other Gammaproteobacteria > Pseudomonas)
Projected from a reference pathway through KEGG orthologs, so not all of it need apply to this organism.

Genes
  Psyr_3826: Peptidyl-prolyl cis-trans isomerase, cyclophilin type [K03767; EC 5.2.1.8]

The pathway described above: Viral life cycle - HIV-1 - Pseudomonas syringae pv. syringae B728a
KEGG pathway psb03250
Class: Genetic Information Processing > Information processing in viruses
